Path2Models BMID000000142040: Amino sugar and nucleotide sugar metabolism
Organism: Thermotoga petrophila (strain RKU-1 / ATCC BAA-488 / DSM 13995)
29 reactions and 46 genes.
The model assigns no subsystems; reactions are grouped by the KEGG pathway of their KEGG reaction, so a group may be only a fragment of its pathway. Arrows are two-way because the pipeline did not curate directions.

reaction | equation | compartment | EC | gene rule | PMID
UDP-glucose 4-epimerase | UDP-D-glucose(2-) <=> UDP-alpha-D-galactose | intracellular | 5.1.3.2 | Tpet_0413 or MetaCyc_GHJI_417_MONOMER | -
UDP-glucose:alpha-D-galactose-1-phosphate uridylyltransferase | alpha-D-galactose 1-phosphate(2-) + UDP-D-glucose(2-) <=> alpha-D-glucose 1-phosphate(2-) + UDP-alpha-D-galactose | intracellular | 2.7.7.12 | Tpet_0031 or Tpet_1561 or MetaCyc_GHJI_31_MONOMER or MetaCyc_GHJI_1610_MONOMER | -
ATP:alpha-D-glucose-1-phosphate adenylyltransferase | H(+) + ATP + alpha-D-glucose 1-phosphate(2-) <=> diphosphate(3-) + ADP-D-glucose | intracellular | 2.7.7.27 | Tpet_0684 or Tpet_0685 or MetaCyc_GHJI_701_MONOMER or MetaCyc_GHJI_700_MONOMER | -
GTP:alpha-D-mannose-1-phosphate guanylyltransferase | H(+) + GTP + alpha-D-mannose 1-phosphate(2-) <=> diphosphate(3-) + GDP-alpha-D-mannose | intracellular | 2.7.7.13 | Tpet_1717 | -
GDP:D-mannose-1-phosphate guanylyltransferase | H(+) + GDP-alpha-D-mannose + phosphate <=> H(+) + GDP(2-) + alpha-D-mannose 1-phosphate(2-) | intracellular | 2.7.7.22 | Tpet_1717 or MetaCyc_GHJI_1768_MONOMER | -
D-mannose 6-phosphate 1,6-phosphomutase | alpha-D-mannose 1-phosphate(2-) <=> D-mannopyranose 6-phosphate(2-) | intracellular | 5.4.2.8 | Tpet_0159 or MetaCyc_GHJI_162_MONOMER | -
D-mannose-6-phosphate aldose-ketose-isomerase | beta-D-fructofuranose 6-phosphate(2-) <=> D-mannopyranose 6-phosphate(2-) | intracellular | 5.3.1.8 | Tpet_0193 or MetaCyc_GHJI_197_MONOMER | -
UTP:N-acetyl-alpha-D-glucosamine-1-phosphate uridylyltransferase | H(+) + diphosphate(3-) + UDP-N-acetyl-alpha-D-glucosamine(2-) <=> H(+) + UTP (3-) + N-acetyl-alpha-D-glucosamine 1-phosphate(2-) | intracellular | 2.7.7.23 | Tpet_1162 or MetaCyc_GHJI_1197_MONOMER | -
Acetyl-CoA:D-glucosamine-1-phosphate N-acetyltransferase | H(+) + CoA + N-acetyl-alpha-D-glucosamine 1-phosphate(2-) <=> acetyl-CoA(4-) + alpha-D-glucosamine 1-phosphate(1-) | intracellular | 2.3.1.157 | Tpet_1162 or MetaCyc_GHJI_1197_MONOMER | -
acetyl-CoA:D-glucosamine-6-phosphate N-acetyltransferase | H(+) + CoA + N-acetyl-D-glucosamine 6-phosphate <=> acetyl-CoA(4-) + 2-ammonio-2-deoxy-D-glucopyranose 6-phosphate(1-) | intracellular | 2.3.1.4 | Tpet_0114 | -
L-glutamine:D-fructose-6-phosphate isomerase (deaminating) | L-glutamine zwitterion + beta-D-fructofuranose 6-phosphate(2-) <=> 2-ammonio-2-deoxy-D-glucopyranose 6-phosphate(1-) + L-glutamate | intracellular | 2.6.1.16 | Tpet_0115 or Tpet_0777 or Tpet_0430 or MetaCyc_GHJI_806_MONOMER or MetaCyc_GHJI_118_MONOMER | -
N-Acetyl-D-glucosamine-6-phosphate amidohydrolase | H2O + N-acetyl-D-glucosamine 6-phosphate <=> acetate + 2-ammonio-2-deoxy-D-glucopyranose 6-phosphate(1-) | intracellular | 3.5.1.25 | Tpet_0114 or MetaCyc_GHJI_117_MONOMER | -
D-Glucosamine 1-phosphate 1,6-phosphomutase | alpha-D-glucosamine 1-phosphate(1-) <=> 2-ammonio-2-deoxy-D-glucopyranose 6-phosphate(1-) | intracellular | 5.4.2.10, 5.4.2.2 | Tpet_0740 or MetaCyc_GHJI_763_MONOMER | -
D-glucosamine-6-phosphate aminohydrolase (ketol isomerizing) | H2O + 2-ammonio-2-deoxy-D-glucopyranose 6-phosphate(1-) <=> NH4(+) + beta-D-fructofuranose 6-phosphate(2-) | intracellular | 3.5.99.6 | Tpet_0430 or Tpet_0115 or Tpet_0777 | -
alpha-D-Glucose 6-phosphate ketol-isomerase | beta-D-fructofuranose 6-phosphate(2-) <=> alpha-D-glucose 6-phosphate(2-) | intracellular | 5.3.1.9 | Tpet_1398 or MetaCyc_GHJI_1442_MONOMER | -
ATP:alpha-D-glucose 6-phosphotransferase | H(+) + alpha-D-glucose 6-phosphate(2-) + ADP <=> ATP + alpha-D-glucose | intracellular | 2.7.1.1, 2.7.1.2 | Tpet_1323 | -
Polyphosphate:D-glucose 6-phosphotransferase | an oligophosphate + alpha-D-glucose <=> an oligophosphate + alpha-D-glucose 6-phosphate(2-) | intracellular | 2.7.1.63 | Tpet_1323 | -
alpha-D-Glucose 1-phosphate 1,6-phosphomutase | alpha-D-glucose 6-phosphate(2-) <=> alpha-D-glucose 1-phosphate(2-) | intracellular | 5.4.2.10, 5.4.2.2, 5.4.2.5, 5.4.2.6, 5.4.2.8 | MetaCyc_GHJI_162_MONOMER | -
ATP:D-fructose 6-phosphotransferase | H(+) + ADP + beta-D-fructofuranose 6-phosphate(2-) <=> beta-D-fructofuranose + ATP | intracellular | 2.7.1.1, 2.7.1.4 | Tpet_0616 | -
UTP:alpha-D-galactose-1-phosphate uridylyltransferase | H(+) + diphosphate(3-) + UDP-alpha-D-galactose <=> H(+) + UTP (3-) + alpha-D-galactose 1-phosphate(2-) | intracellular | 2.7.7.10 | Tpet_0031 or Tpet_1561 | -
ATP:D-galactose 1-phosphotransferase | H(+) + alpha-D-galactose 1-phosphate(2-) + ADP <=> ATP + D-galactopyranose | intracellular | 2.7.1.6 | Tpet_1562 | -
UDP-N-acetyl-D-glucosamine 2-epimerase | H2O + UDP-N-acetyl-alpha-D-glucosamine(2-) <=> H(+) + UDP + N-acetyl-alpha-D-mannosamine | intracellular | 3.2.1.-, 3.2.1.183, 5.1.3.14 | Tpet_0300 or Tpet_0308 or Tpet_1716 | -
UDP-N-acetyl-D-glucosamine 2-epimerase | UDP-N-acetyl-alpha-D-glucosamine(2-) <=> UDP-N-acetyl-alpha-D-mannosamine | intracellular | 5.1.3.14 | Tpet_0300 or Tpet_0308 or Tpet_1716 or MetaCyc_GHJI_305_MONOMER or MetaCyc_GHJI_313_MONOMER or MetaCyc_GHJI_1767_MONOMER | -
Phosphoenolpyruvate:UDP-N-acetyl-D-glucosamine 1-carboxyvinyl-transferase | UDP-N-acetyl-alpha-D-glucosamine(2-) + phosphoenolpyruvate <=> UDP-N-acetyl-3-O-(1-carboxylatovinyl)-alpha-D-glucosamine + phosphate | intracellular | 2.5.1.7 | Tpet_0816 or MetaCyc_GHJI_846_MONOMER | -
UDP-N-acetylmuramate:NADP+ oxidoreductase | H(+) + NADH(2-) + UDP-N-acetyl-3-O-(1-carboxylatovinyl)-alpha-D-glucosamine <=> UDP-N-acetyl-alpha-D-muramate + NAD(+) | intracellular | 1.1.1.158 | Tpet_1010 | -
UDP-glucose:NAD+ 6-oxidoreductase | H2O + UDP-D-glucose(2-) + 2 NAD(+) <=> 3 H(+) + 2 NADH(2-) + UDP-alpha-D-glucuronate(3-) | intracellular | 1.1.1.22 | MetaCyc_GHJI_340_MONOMER | -
UDP-N-acetylmuramate:NADP+ oxidoreductase | H(+) + UDP-N-acetyl-3-O-(1-carboxylatovinyl)-alpha-D-glucosamine + NADPH <=> NADP(+) + UDP-N-acetyl-alpha-D-muramate | intracellular | 1.1.1.158 | Tpet_1010 or MetaCyc_GHJI_1040_MONOMER | -
chitobiose N-acetylglucosaminohydrolase | N,N'-diacetylchitobiose + H2O <=> 2 N-acetyl-D-glucosamine | intracellular | 3.2.1.52 | Tpet_0119 | -
alpha-L-arabinan arabinofuranohydrolase | H2O + Arabinan <=> L-arabinopyranose + Arabinan | intracellular | 3.2.1.55 | Tpet_0631 or Tpet_0633 | -

Genes: Tpet_1398, MetaCyc_GHJI_1442_MONOMER, Tpet_1323, Tpet_0616, Tpet_0193, MetaCyc_GHJI_197_MONOMER, Tpet_0159, MetaCyc_GHJI_162_MONOMER, Tpet_1717, Tpet_0413, MetaCyc_GHJI_417_MONOMER, Tpet_0031, Tpet_1561, MetaCyc_GHJI_31_MONOMER, MetaCyc_GHJI_1610_MONOMER, Tpet_1562, Tpet_0115, Tpet_0777, Tpet_0430, MetaCyc_GHJI_806_MONOMER, MetaCyc_GHJI_118_MONOMER, Tpet_0684, Tpet_0685, MetaCyc_GHJI_701_MONOMER, MetaCyc_GHJI_700_MONOMER, Tpet_1162, MetaCyc_GHJI_1197_MONOMER, Tpet_0300, Tpet_0308, Tpet_1716, Tpet_0114, MetaCyc_GHJI_117_MONOMER, Tpet_0740, MetaCyc_GHJI_763_MONOMER, MetaCyc_GHJI_305_MONOMER, MetaCyc_GHJI_313_MONOMER, MetaCyc_GHJI_1767_MONOMER, Tpet_0816, MetaCyc_GHJI_846_MONOMER, Tpet_1010, MetaCyc_GHJI_1040_MONOMER, Tpet_0119, Tpet_0631, Tpet_0633, MetaCyc_GHJI_1768_MONOMER, MetaCyc_GHJI_340_MONOMER